One subsystem of universe_draft (cdanielmachado/carveme), a genome-scale metabolic model of an organism or community that the file does not name: 13 reactions.
The model file names no subsystems; reactions are grouped by the subsystem or pathway that their identifiers have in BiGG, VMH, KEGG or MetaCyc, so a group may be only a fragment of its pathway.

reaction | equation | compartment | EC | gene rule | PMID
Hydrolysis of galactomannan | 3 H2O + Galactomannan(n=4 repeat units mannose, alpha-1,4 man) <-> D-Galactose + 3 D-Mannose | cytosol | - | - | -
Hydrolysis of galactomannan | 5 H2O + Galactomannan(n=6 repeat units mannose, alpha-1,4 man) <-> 2 D-Galactose + 4 D-Mannose | cytosol | - | - | -
Hydrolysis of glucomannan | 3 H2O + Glucomannan (n=4 repeat units, glc beta-1,4 man) <-> D-Glucose + 3 D-Mannose | cytosol | - | - | -
Hydrolysis of glucomannan | 5 H2O + Glucomannan (n=6 repeat units, glc beta-1,4 man) <-> 2 D-Glucose + 4 D-Mannose | cytosol | - | - | -
Mannase | H2O + Mannobiose (beta-1,4) <-> 2 D-Mannose | cytosol | - | - | -
Mannase | H2O + Mannotriose (beta-1,4) <-> D-Mannose + Mannobiose (beta-1,4) | cytosol | - | - | -
Mannase | H2O + Mannotetraose <-> D-Mannose + Mannotriose (beta-1,4) | cytosol | - | - | -
Hydrolysis of galactomannan (extracellular) | 149 H2O + Galactomannan (n=600 repeat units mannose, alpha-1,4 man) <-> 150 Galactomannan(n=4 repeat units mannose, alpha-1,4 man) | extracellular space | - | - | -
Hydrolysis of galactomannan (extracellular) | 124 H2O + Galactomannan (n=600 repeat units mannose, alpha-1,4 man) <-> 75 Galactomannan(n=4 repeat units mannose, alpha-1,4 man) + 50 Galactomannan(n=6 repeat units mannose, alpha-1,4 man) | extracellular space | - | - | -
Hydrolysis of galactomannan (extracellular) | 99 H2O + Galactomannan (n=600 repeat units mannose, alpha-1,4 man) <-> 100 Galactomannan(n=6 repeat units mannose, alpha-1,4 man) | extracellular space | - | - | -
Hydrolysis of glucomannan (extracellular) | 149 H2O + Glucomannan (n=600 repeat units, glc beta-1,4 man) <-> 150 Glucomannan (n=4 repeat units, glc beta-1,4 man) | extracellular space | - | - | -
Hydrolysis of glucomannan (extracellular) | 124 H2O + Glucomannan (n=600 repeat units, glc beta-1,4 man) <-> 75 Glucomannan (n=4 repeat units, glc beta-1,4 man) + 50 Glucomannan (n=6 repeat units, glc beta-1,4 man) | extracellular space | - | - | -
Hydrolysis of glucomannan (extracellular) | 99 H2O + Glucomannan (n=600 repeat units, glc beta-1,4 man) <-> 100 Glucomannan (n=6 repeat units, glc beta-1,4 man) | extracellular space | - | - | -

Subsystem: Mannan Metabolism